# Biosynthesis of amino acids - Achromobacter mucicolens
KEGG pathway amui01230
Organism: Achromobacter mucicolens (Prokaryotes > Bacteria > Betaproteobacteria > Achromobacter)
Genes are placed on KEGG's reference pathway by orthology. The organism may not use every step.
Only part of this genome's gene assignments is listed here.
Class: Pathway map

This map presents a modular architecture of the biosynthesis pathways of twenty amino acids, which may be viewed as consisting of the core part and its extensions. The core part is the KEGG module for conversion of three-carbon compounds from glyceraldehyde-3P to pyruvate, together with the pathways around serine and glycine. This KEGG module is the most conserved one in the KEGG MODULE database and is found in almost all the completely sequenced genomes. The extensions are the pathways containing the reaction modules RM001, RM033, RM032, and RM002 for biosynthesis of branched-chain amino acids (left) and basic amino acids (bottom), and the pathways for biosynthesis of histidine and aromatic amino acids (top right). It is interesting to note that the so-called essential amino acids that cannot be synthesized in human and other organisms generally appear in these extensions. Furthermore, the bottom extension of basic amino acids appears to be most divergent containing multiple pathways for lysine biosynthesis and multiple gene sets for arginine biosynthesis.

## Valine/isoleucine biosynthesis, pyruvate => valine / 2-oxobutanoate => isoleucine (module M00019, complete in this genome)
Step 1: Pyruvate => (S)-2-Acetolactate. (S)-2-Acetolactate + CO2 <=> 2 Pyruvate (R00226, EC 2.2.1.6). Catalysed by acetolactate synthase I/II/III large subunit: PE062_08565, PE062_16785; acetolactate synthase I/III small subunit: ilvN (PE062_02035).
Step 2: (S)-2-Acetolactate <=> 3-Hydroxy-3-methyl-2-oxobutanoic acid (R05071, EC 1.1.1.86). Catalysed by ketol-acid reductoisomerase: ilvC (PE062_02040).
Step 3: 3-Hydroxy-3-methyl-2-oxobutanoic acid => (R)-2,3-Dihydroxy-3-methylbutanoate. (R)-2,3-Dihydroxy-3-methylbutanoate + NADP+ <=> 3-Hydroxy-3-methyl-2-oxobutanoic acid + NADPH + H+ (R04440, EC 1.1.1.86). Catalysed by ketol-acid reductoisomerase: ilvC.
Alternative to steps 2-3: (S)-2-Acetolactate => (R)-2,3-Dihydroxy-3-methylbutanoate. (R)-2,3-Dihydroxy-3-methylbutanoate + NADP+ <=> (S)-2-Acetolactate + NADPH + H+ (R04439, EC 1.1.1.86). Catalysed by ketol-acid reductoisomerase: ilvC.
Step 4: (R)-2,3-Dihydroxy-3-methylbutanoate => 3-Methyl-2-oxobutanoic acid. (R)-2,3-Dihydroxy-3-methylbutanoate <=> 3-Methyl-2-oxobutanoic acid + H2O (R04441, EC 4.2.1.9). Catalysed by dihydroxy-acid dehydratase: ilvD (PE062_27335).
Step 5: 3-Methyl-2-oxobutanoic acid <=> L-Valine. L-Valine + 2-Oxoglutarate <=> 3-Methyl-2-oxobutanoic acid + L-Glutamate (R01214, EC 2.6.1.42). Catalysed by branched-chain amino acid aminotransferase: PE062_01550, PE062_02815.
Step 6: New starting compound: 2-Oxobutanoate => (S)-2-Aceto-2-hydroxybutanoate. Pyruvate + 2-Oxobutanoate <=> (S)-2-Aceto-2-hydroxybutanoate + CO2 (R08648, EC 2.2.1.6). Catalysed by acetolactate synthase I/II/III large subunit: PE062_08565, PE062_16785; acetolactate synthase I/III small subunit: ilvN.
Step 7: (S)-2-Aceto-2-hydroxybutanoate <=> (R)-3-Hydroxy-3-methyl-2-oxopentanoate (R05069, EC 1.1.1.86). Catalysed by ketol-acid reductoisomerase: ilvC.
Step 8: (R)-3-Hydroxy-3-methyl-2-oxopentanoate => (R)-2,3-Dihydroxy-3-methylpentanoate. (R)-2,3-Dihydroxy-3-methylpentanoate + NADP+ <=> (R)-3-Hydroxy-3-methyl-2-oxopentanoate + NADPH + H+ (R05068, EC 1.1.1.86). Catalysed by ketol-acid reductoisomerase: ilvC.
Step 9: (R)-2,3-Dihydroxy-3-methylpentanoate => (S)-3-Methyl-2-oxopentanoic acid. (R)-2,3-Dihydroxy-3-methylpentanoate <=> (S)-3-Methyl-2-oxopentanoic acid + H2O (R05070, EC 4.2.1.9). Catalysed by dihydroxy-acid dehydratase: ilvD.
Step 10: (S)-3-Methyl-2-oxopentanoic acid <=> L-Isoleucine. L-Isoleucine + 2-Oxoglutarate <=> (S)-3-Methyl-2-oxopentanoic acid + L-Glutamate (R02199, EC 2.6.1.42). Catalysed by branched-chain amino acid aminotransferase: PE062_01550, PE062_02815.

## Lysine biosynthesis, succinyl-DAP pathway, aspartate => lysine (module M00016, complete in this genome)
Step 1: L-Aspartate => 4-Phospho-L-aspartate. Reaction R00480.
Step 2: 4-Phospho-L-aspartate => L-Aspartate 4-semialdehyde. L-Aspartate 4-semialdehyde + Orthophosphate + NADP+ <=> 4-Phospho-L-aspartate + NADPH + H+ (R02291, EC 1.2.1.11). Catalysed by aspartate-semialdehyde dehydrogenase: asd (PE062_05745).
Step 3: L-Aspartate 4-semialdehyde => (2S,4S)-4-Hydroxy-2,3,4,5-tetrahydrodipicolinate. L-Aspartate 4-semialdehyde + Pyruvate <=> (2S,4S)-4-Hydroxy-2,3,4,5-tetrahydrodipicolinate + H2O (R10147, EC 4.3.3.7). Catalysed by 4-hydroxy-tetrahydrodipicolinate synthase: dapA (PE062_01795), dapA (PE062_23065).
Step 4: (2S,4S)-4-Hydroxy-2,3,4,5-tetrahydrodipicolinate => 2,3,4,5-Tetrahydrodipicolinate. 2,3,4,5-Tetrahydrodipicolinate + NAD+ + H2O <=> (2S,4S)-4-Hydroxy-2,3,4,5-tetrahydrodipicolinate + NADH + H+ (R04198, EC 1.17.1.8). Catalysed by 4-hydroxy-tetrahydrodipicolinate reductase: dapB (PE062_01665). Alternatively: 2,3,4,5-Tetrahydrodipicolinate + NADP+ + H2O <=> (2S,4S)-4-Hydroxy-2,3,4,5-tetrahydrodipicolinate + NADPH + H+ (R04199, EC 1.17.1.8). Catalysed by 4-hydroxy-tetrahydrodipicolinate reductase: dapB.
Step 5: 2,3,4,5-Tetrahydrodipicolinate => N-Succinyl-2-L-amino-6-oxoheptanedioate. Succinyl-CoA + 2,3,4,5-Tetrahydrodipicolinate + H2O <=> CoA + N-Succinyl-2-L-amino-6-oxoheptanedioate (R04365, EC 2.3.1.117). Catalysed by 2,3,4,5-tetrahydropyridine-2,6-dicarboxylate N-succinyltransferase: dapD (PE062_12500), dapD (PE062_25895).
Step 6: N-Succinyl-2-L-amino-6-oxoheptanedioate => N-Succinyl-LL-2,6-diaminoheptanedioate. N-Succinyl-LL-2,6-diaminoheptanedioate + 2-Oxoglutarate <=> N-Succinyl-2-L-amino-6-oxoheptanedioate + L-Glutamate (R04475, EC 2.6.1.17). Catalysed by acetylornithine/N-succinyldiaminopimelate aminotransferase: PE062_04875, PE062_24245; N-succinyldiaminopimelate aminotransferase: dapC (PE062_12495).
Step 7: N-Succinyl-LL-2,6-diaminoheptanedioate => LL-2,6-Diaminoheptanedioate. N-Succinyl-LL-2,6-diaminoheptanedioate + H2O <=> Succinate + LL-2,6-Diaminoheptanedioate (R02734, EC 3.5.1.18). Catalysed by succinyl-diaminopimelate desuccinylase: PE062_03450, dapE (PE062_12505).
Step 8: LL-2,6-Diaminoheptanedioate <=> meso-2,6-Diaminoheptanedioate (R02735, EC 5.1.1.7). Catalysed by diaminopimelate epimerase: dapF (PE062_22740).
Step 9: meso-2,6-Diaminoheptanedioate => L-Lysine. meso-2,6-Diaminoheptanedioate <=> L-Lysine + CO2 (R00451, EC 4.1.1.20). Catalysed by diaminopimelate decarboxylase: lysA (PE062_12850), lysA (PE062_23260).

## Histidine biosynthesis, PRPP => histidine (module M00026, complete in this genome)
Step 1: 5-Phospho-alpha-D-ribose 1-diphosphate => 1-(5-Phospho-D-ribosyl)-ATP. 1-(5-Phospho-D-ribosyl)-ATP + Diphosphate <=> ATP + 5-Phospho-alpha-D-ribose 1-diphosphate (R01071, EC 2.4.2.17). Catalysed by ATP phosphoribosyltransferase: hisG (PE062_24755).
Step 2: 1-(5-Phospho-D-ribosyl)-ATP => Phosphoribosyl-AMP. Reaction R04035.
Step 3: Phosphoribosyl-AMP => 5-(5-Phospho-D-ribosylaminoformimino)-1-(5-phosphoribosyl)-imidazole-4-carboxamide. Phosphoribosyl-AMP + H2O <=> 5-(5-Phospho-D-ribosylaminoformimino)-1-(5-phosphoribosyl)-imidazole-4-carboxamide (R04037, EC 3.5.4.19). Catalysed by phosphoribosyl-AMP cyclohydrolase: hisI (PE062_24720).
Step 4: 5-(5-Phospho-D-ribosylaminoformimino)-1-(5-phosphoribosyl)-imidazole-4-carboxamide <=> N-(5'-Phospho-D-1'-ribulosylformimino)-5-amino-1-(5''-phospho-D-ribosyl)-4-imidazolecarboxamide (R04640, EC 5.3.1.16). Catalysed by phosphoribosylformimino-5-aminoimidazole carboxamide ribotide isomerase: hisA (PE062_24730).
Step 5: N-(5'-Phospho-D-1'-ribulosylformimino)-5-amino-1-(5''-phospho-D-ribosyl)-4-imidazolecarboxamide => D-erythro-1-(Imidazol-4-yl)glycerol 3-phosphate. N-(5'-Phospho-D-1'-ribulosylformimino)-5-amino-1-(5''-phospho-D-ribosyl)-4-imidazolecarboxamide + L-Glutamine <=> D-erythro-1-(Imidazol-4-yl)glycerol 3-phosphate + 1-(5'-Phosphoribosyl)-5-amino-4-imidazolecarboxamide + L-Glutamate (R04558, EC 4.3.2.10). Catalysed by imidazole glycerol-phosphate synthase subunit HisF: hisF (PE062_24725); imidazole glycerol-phosphate synthase subunit HisH: hisH (PE062_24735).
Step 6: D-erythro-1-(Imidazol-4-yl)glycerol 3-phosphate => 3-(Imidazol-4-yl)-2-oxopropyl phosphate. D-erythro-1-(Imidazol-4-yl)glycerol 3-phosphate <=> 3-(Imidazol-4-yl)-2-oxopropyl phosphate + H2O (R03457, EC 4.2.1.19). Catalysed by imidazoleglycerol-phosphate dehydratase: hisB (PE062_24740).
Step 7: 3-(Imidazol-4-yl)-2-oxopropyl phosphate => L-Histidinol phosphate. L-Histidinol phosphate + 2-Oxoglutarate <=> 3-(Imidazol-4-yl)-2-oxopropyl phosphate + L-Glutamate (R03243, EC 2.6.1.9). Catalysed by histidinol-phosphate aminotransferase: hisC (PE062_03770), hisC (PE062_05510), hisC (PE062_24745).
Step 8: L-Histidinol phosphate => L-Histidinol. L-Histidinol phosphate + H2O <=> L-Histidinol + Orthophosphate (R03013, EC 3.1.3.15). Catalysed by histidinol-phosphatase: hisN (PE062_23640).
Step 9: L-Histidinol => L-Histidinal. L-Histidinol + NAD+ <=> L-Histidinal + NADH + H+ (R03012, EC 1.1.1.23). Catalysed by histidinol dehydrogenase: hisD (PE062_24750).
Step 10: L-Histidinal => L-Histidine. L-Histidinal + H2O + NAD+ <=> L-Histidine + NADH + H+ (R01163, EC 1.1.1.23). Catalysed by histidinol dehydrogenase: hisD.

## Shikimate pathway, phosphoenolpyruvate + erythrose-4P => chorismate (module M00022, complete in this genome)
Step 1: Phosphoenolpyruvate + D-Erythrose 4-phosphate => 2-Dehydro-3-deoxy-D-arabino-heptonate 7-phosphate. Phosphoenolpyruvate + D-Erythrose 4-phosphate + H2O <=> 2-Dehydro-3-deoxy-D-arabino-heptonate 7-phosphate + Orthophosphate (R01826, EC 2.5.1.54). Catalysed by 3-deoxy-7-phosphoheptulonate synthase: aroG (PE062_04570), PE062_09520.
Step 2: 2-Dehydro-3-deoxy-D-arabino-heptonate 7-phosphate => 3-Dehydroquinate. 2-Dehydro-3-deoxy-D-arabino-heptonate 7-phosphate <=> 3-Dehydroquinate + Orthophosphate (R03083, EC 4.2.3.4). Catalysed by 3-dehydroquinate synthase: aroB (PE062_23235).
Step 3: 3-Dehydroquinate => 3-Dehydroshikimate. 3-Dehydroquinate <=> 3-Dehydroshikimate + H2O (R03084, EC 4.2.1.10). Catalysed by 3-dehydroquinate dehydratase II: aroQ (PE062_26690).
Step 4: 3-Dehydroshikimate => Shikimate. Shikimate + NADP+ <=> 3-Dehydroshikimate + NADPH + H+ (R02413, EC 1.1.1.25). Catalysed by shikimate dehydrogenase: aroE (PE062_26635).
Step 5: Shikimate => Shikimate 3-phosphate. Reaction R02412.
Step 6: Shikimate 3-phosphate => 5-O-(1-Carboxyvinyl)-3-phosphoshikimate. Phosphoenolpyruvate + Shikimate 3-phosphate <=> Orthophosphate + 5-O-(1-Carboxyvinyl)-3-phosphoshikimate (R03460, EC 2.5.1.19). Catalysed by 3-phosphoshikimate 1-carboxyvinyltransferase: aroA (PE062_03780).
Step 7: 5-O-(1-Carboxyvinyl)-3-phosphoshikimate => Chorismate. 5-O-(1-Carboxyvinyl)-3-phosphoshikimate <=> Chorismate + Orthophosphate (R01714, EC 4.2.3.5). Catalysed by chorismate synthase: aroC (PE062_05680).

## Ornithine biosynthesis, glutamate => ornithine (module M00028, complete in this genome)
Step 1: L-Glutamate => N-Acetyl-L-glutamate. Acetyl-CoA + L-Glutamate <=> CoA + N-Acetyl-L-glutamate (R00259, EC 2.3.1.1). Catalysed by glutamate N-acetyltransferase / amino-acid N-acetyltransferase: argJ (PE062_26415); amino-acid N-acetyltransferase: argA (PE062_04985).
Step 2: N-Acetyl-L-glutamate => N-Acetyl-L-glutamate 5-phosphate. ATP + N-Acetyl-L-glutamate <=> ADP + N-Acetyl-L-glutamate 5-phosphate (R02649, EC 2.7.2.8). Catalysed by acetylglutamate kinase: argB (PE062_22265).
Step 3: N-Acetyl-L-glutamate 5-phosphate => N-Acetyl-L-glutamate 5-semialdehyde. N-Acetyl-L-glutamate 5-semialdehyde + Orthophosphate + NADP+ <=> N-Acetyl-L-glutamate 5-phosphate + NADPH + H+ (R03443, EC 1.2.1.38). Catalysed by N-acetyl-gamma-glutamyl-phosphate reductase: argC (PE062_10590), argC (PE062_26895).
Step 4: N-Acetyl-L-glutamate 5-semialdehyde => N-Acetylornithine. N-Acetylornithine + 2-Oxoglutarate <=> N-Acetyl-L-glutamate 5-semialdehyde + L-Glutamate (R02283, EC 2.6.1.11). Catalysed by acetylornithine/N-succinyldiaminopimelate aminotransferase: PE062_04875, PE062_24245.
Step 5: N-Acetylornithine => L-Ornithine. N-Acetylornithine + H2O <=> Acetate + L-Ornithine (R00669, EC 3.5.1.16). Catalysed by acetylornithine deacetylase: argE (PE062_02905). Alternatively: N-Acetylornithine + L-Glutamate <=> L-Ornithine + N-Acetyl-L-glutamate (R02282, EC 2.3.1.35). Catalysed by glutamate N-acetyltransferase / amino-acid N-acetyltransferase: argJ.

## Glycolysis, core module involving three-carbon compounds (module M00002, complete in this genome)
Step 1: Glycerone phosphate <=> D-Glyceraldehyde 3-phosphate. D-Glyceraldehyde 3-phosphate <=> Glycerone phosphate (R01015, EC 5.3.1.1). Catalysed by triosephosphate isomerase (TIM): tpiA (PE062_02205).
Step 2: D-Glyceraldehyde 3-phosphate <=> 3-Phospho-D-glyceroyl phosphate. D-Glyceraldehyde 3-phosphate + Orthophosphate + NAD+ <=> 3-Phospho-D-glyceroyl phosphate + NADH + H+ (R01061, EC 1.2.1.12). Catalysed by glyceraldehyde 3-phosphate dehydrogenase (phosphorylating): gap (PE062_17095).
Step 3: 3-Phospho-D-glyceroyl phosphate <=> 3-Phospho-D-glycerate. Reaction R01512.
Step 4: 3-Phospho-D-glycerate <=> 2-Phospho-D-glycerate. 2-Phospho-D-glycerate <=> 3-Phospho-D-glycerate (R01518, EC 5.4.2.11). Catalysed by 2,3-bisphosphoglycerate-dependent phosphoglycerate mutase: gpmA (PE062_21915); 2,3-bisphosphoglycerate-dependent phosphoglycerate mutase: PE062_16635.
Step 5: 2-Phospho-D-glycerate <=> Phosphoenolpyruvate. 2-Phospho-D-glycerate <=> Phosphoenolpyruvate + H2O (R00658, EC 4.2.1.11). Catalysed by enolase 1/2/3: eno (PE062_03290).
Step 6: Phosphoenolpyruvate => Pyruvate. ATP + Pyruvate <=> ADP + Phosphoenolpyruvate (R00200, EC 2.7.1.40). Catalysed by pyruvate kinase: pyk (PE062_00870).

## Pentose phosphate pathway, non-oxidative phase, fructose-6P => ribose-5P (module M00007, complete in this genome)
Step 1: D-Fructose 6-phosphate + D-Glyceraldehyde 3-phosphate <=> D-Erythrose 4-phosphate + D-Xylulose 5-phosphate (R01067, EC 2.2.1.1). Catalysed by transketolase: PE062_16340.
Step 2: D-Erythrose 4-phosphate + D-Fructose 6-phosphate <=> Sedoheptulose 7-phosphate + D-Glyceraldehyde 3-phosphate. Sedoheptulose 7-phosphate + D-Glyceraldehyde 3-phosphate <=> D-Erythrose 4-phosphate + D-Fructose 6-phosphate (R08575, EC 2.2.1.2). Catalysed by transaldolase: tal (PE062_16655).
Step 3: Sedoheptulose 7-phosphate + D-Glyceraldehyde 3-phosphate <=> D-Ribose 5-phosphate + D-Xylulose 5-phosphate (R01641, EC 2.2.1.1). Catalysed by transketolase: PE062_16340.
Step 4: D-Xylulose 5-phosphate <=> D-Ribulose 5-phosphate. D-Ribulose 5-phosphate <=> D-Xylulose 5-phosphate (R01529, EC 5.1.3.1). Catalysed by ribulose-phosphate 3-epimerase: rpe (PE062_25725).
Step 5: D-Ribulose 5-phosphate <=> D-Ribose 5-phosphate. D-Ribose 5-phosphate <=> D-Ribulose 5-phosphate (R01056, EC 5.3.1.6). Catalysed by ribose 5-phosphate isomerase A: rpiA (PE062_04965).

## Phenylalanine biosynthesis, chorismate => phenylpyruvate => phenylalanine (module M00024, complete in this genome)
Step 1: Chorismate <=> Prephenate (R01715, EC 5.4.99.5). Catalysed by chorismate mutase / prephenate dehydratase: pheA (PE062_03765).
Step 2: Prephenate => Phenylpyruvate. Prephenate <=> Phenylpyruvate + H2O + CO2 (R01373, EC 4.2.1.51). Catalysed by chorismate mutase / prephenate dehydratase: pheA.
Step 3: Phenylpyruvate => L-Phenylalanine. L-Phenylalanine + 2-Oxoglutarate <=> Phenylpyruvate + L-Glutamate (R00694, EC 2.6.1.1, 2.6.1.9). Catalysed by aspartate aminotransferase: PE062_08495, PE062_10420, PE062_19310, PE062_20890; histidinol-phosphate aminotransferase: hisC.

## Arginine biosynthesis, ornithine => arginine (module M00844, complete in this genome)
Step 1: Carbamoyl phosphate + L-Ornithine => L-Citrulline. Carbamoyl phosphate + L-Ornithine <=> Orthophosphate + L-Citrulline (R01398, EC 2.1.3.3). Catalysed by ornithine carbamoyltransferase: argF (PE062_04870).
Step 2: L-Citrulline + L-Aspartate => N-(L-Arginino)succinate. ATP + L-Citrulline + L-Aspartate <=> AMP + Diphosphate + N-(L-Arginino)succinate (R01954, EC 6.3.4.5). Catalysed by argininosuccinate synthase: argG (PE062_04840).
Step 3: N-(L-Arginino)succinate => L-Arginine + Fumarate. N-(L-Arginino)succinate <=> Fumarate + L-Arginine (R01086, EC 4.3.2.1). Catalysed by argininosuccinate lyase: argH (PE062_06985), argH (PE062_19095), PE062_20375.

## Citrate cycle, first carbon oxidation, oxaloacetate => 2-oxoglutarate (module M00010, complete in this genome)
Step 1: Oxaloacetate + Acetyl-CoA => Citrate. Citrate + CoA <=> Acetyl-CoA + H2O + Oxaloacetate (R00351, EC 2.3.3.5). Catalysed by 2-methylcitrate synthase: prpC (PE062_03355).
Step 2: Citrate => Isocitrate. Citrate <=> cis-Aconitate + H2O (R01325, EC 4.2.1.3). Catalysed by aconitate hydratase 2 / 2-methylisocitrate dehydratase: acnB (PE062_14195); aconitate hydratase A / 2-methylisocitrate dehydratase: acnA (PE062_14220), acnA (PE062_17955). Then: Isocitrate <=> cis-Aconitate + H2O (R01900, EC 4.2.1.3). Catalysed by aconitate hydratase 2 / 2-methylisocitrate dehydratase: acnB; aconitate hydratase A / 2-methylisocitrate dehydratase: acnA. Alternatively: Citrate <=> Isocitrate (R01324, EC 4.2.1.3). Catalysed by aconitate hydratase 2 / 2-methylisocitrate dehydratase: acnB; aconitate hydratase A / 2-methylisocitrate dehydratase: acnA.
Step 3: Isocitrate => 2-Oxoglutarate. Reaction R01899 then R00268 or R00267 or R00709.

## Proline biosynthesis, glutamate => proline (module M00015, complete in this genome)
Step 1: L-Glutamate => L-Glutamyl 5-phosphate. ATP + L-Glutamate <=> ADP + L-Glutamyl 5-phosphate (R00239, EC 2.7.2.11). Catalysed by glutamate 5-kinase: proB (PE062_21855).
Step 2: L-Glutamyl 5-phosphate => L-Glutamate 5-semialdehyde. Reaction R03313.
Step 3: L-Glutamate 5-semialdehyde => (S)-1-Pyrroline-5-carboxylate. L-Glutamate 5-semialdehyde <=> (S)-1-Pyrroline-5-carboxylate + H2O (R03314). Non-enzymatic.
Step 4: (S)-1-Pyrroline-5-carboxylate => L-Proline. L-Proline + NADP+ <=> (S)-1-Pyrroline-5-carboxylate + NADPH + H+ (R01251, EC 1.5.1.2). Catalysed by pyrroline-5-carboxylate reductase: proC (PE062_21095).

## Serine biosynthesis, glycerate-3P => serine (module M00020, partly present)
Step 1: 3-Phospho-D-glycerate <=> 3-Phosphonooxypyruvate. Reaction R01513.
Step 2: 3-Phosphonooxypyruvate <=> O-Phospho-L-serine. O-Phospho-L-serine + 2-Oxoglutarate <=> 3-Phosphonooxypyruvate + L-Glutamate (R04173, EC 2.6.1.52). Catalysed by phosphoserine aminotransferase: serC (PE062_03760).
Step 3: O-Phospho-L-serine => L-Serine. O-Phospho-L-serine + H2O <=> L-Serine + Orthophosphate (R00582, EC 3.1.3.3). Catalysed by phosphoserine phosphatase: serB (PE062_02680).

## Further reactions
L-Cystathionine => L-Homocysteine. L-Cystathionine + H2O <=> L-Homocysteine + Ammonia + Pyruvate (R01286, EC 4.4.1.13). Catalysed by cysteine-S-conjugate beta-lyase: metC (PE062_19285), metC (PE062_23655), metC (PE062_24435).
L-Homocysteine => L-Methionine. 5-Methyltetrahydrofolate + L-Homocysteine <=> Tetrahydrofolate + L-Methionine (R00946, EC 2.1.1.13). Catalysed by 5-methyltetrahydrofolate--homocysteine methyltransferase: metH (PE062_26275).
N-Acetyl-L-citrulline => L-Citrulline. N-Acetyl-L-citrulline + H2O <=> Acetate + L-Citrulline (R09107, EC 3.5.1.16). Catalysed by acetylornithine deacetylase: argE.
L-Threonine => 2-Oxobutanoate. L-Threonine <=> 2-Oxobutanoate + Ammonia (R00996, EC 4.3.1.19). Catalysed by threonine dehydratase: ilvA (PE062_10485), ilvA (PE062_22105).
L-Methionine => S-Adenosyl-L-methionine. Orthophosphate + Diphosphate + S-Adenosyl-L-methionine <=> ATP + L-Methionine + H2O (R00177, EC 2.5.1.6). Catalysed by S-adenosylmethionine synthetase: metK (PE062_22725).
S-Adenosyl-L-homocysteine => S-Ribosyl-L-homocysteine. S-Adenosyl-L-homocysteine + H2O <=> S-Ribosyl-L-homocysteine + Adenine (R00194, EC 3.2.2.9). Catalysed by adenosylhomocysteine nucleosidase: PE062_20180.
Chorismate => Anthranilate. Chorismate + Ammonia <=> Anthranilate + Pyruvate + H2O (R00985, EC 4.1.3.27). Catalysed by anthranilate synthase component I: trpE (PE062_25715); anthranilate synthase component II: PE062_25710.
Chorismate => Anthranilate. Chorismate + L-Glutamine <=> Anthranilate + Pyruvate + L-Glutamate (R00986, EC 4.1.3.27). Catalysed by anthranilate synthase component I: trpE; anthranilate synthase component II: PE062_25710.
Anthranilate => N-(5-Phospho-D-ribosyl)anthranilate. N-(5-Phospho-D-ribosyl)anthranilate + Diphosphate <=> Anthranilate + 5-Phospho-alpha-D-ribose 1-diphosphate (R01073, EC 2.4.2.18). Catalysed by anthranilate phosphoribosyltransferase: trpD (PE062_25705).
1-(2-Carboxyphenylamino)-1-deoxy-D-ribulose 5-phosphate => Indoleglycerol phosphate. 1-(2-Carboxyphenylamino)-1-deoxy-D-ribulose 5-phosphate <=> Indoleglycerol phosphate + CO2 + H2O (R03508, EC 4.1.1.48). Catalysed by indole-3-glycerol phosphate synthase: trpC (PE062_25700).
Indoleglycerol phosphate => L-Tryptophan. L-Serine + Indoleglycerol phosphate <=> L-Tryptophan + D-Glyceraldehyde 3-phosphate + H2O (R02722, EC 4.2.1.20). Catalysed by tryptophan synthase alpha chain: trpA (PE062_02915).
L-Arginine => L-Ornithine + Urea. L-Arginine + H2O <=> L-Ornithine + Urea (R00551, EC 3.5.3.1). Catalysed by arginase: rocF (PE062_09465).
O-Phospho-L-homoserine => L-Threonine. O-Phospho-L-homoserine + H2O <=> L-Threonine + Orthophosphate (R01466, EC 4.2.3.1). Catalysed by threonine synthase: thrC (PE062_04535).
D-Fructose 1,6-bisphosphate <=> D-Glyceraldehyde 3-phosphate. D-Fructose 1,6-bisphosphate <=> Glycerone phosphate + D-Glyceraldehyde 3-phosphate (R01068, EC 4.1.2.13). Catalysed by fructose-bisphosphate aldolase, class II: fba (PE062_16930).
3-(4-Hydroxyphenyl)pyruvate => L-Tyrosine. L-Tyrosine + 2-Oxoglutarate <=> 3-(4-Hydroxyphenyl)pyruvate + L-Glutamate (R00734, EC 2.6.1.1, 2.6.1.9). Catalysed by aspartate aminotransferase: PE062_08495, PE062_10420, PE062_19310, PE062_20890; histidinol-phosphate aminotransferase: hisC.
L-Arogenate => L-Phenylalanine. L-Arogenate <=> L-Phenylalanine + H2O + CO2 (R00691, EC 4.2.1.51). Catalysed by chorismate mutase / prephenate dehydratase: pheA.
L-Aspartate 4-semialdehyde => L-2,4-Diaminobutanoate. L-Glutamate + L-Aspartate 4-semialdehyde <=> 2-Oxoglutarate + L-2,4-Diaminobutanoate (R06977, EC 2.6.1.76). Catalysed by diaminobutyrate-2-oxoglutarate transaminase: ectB (PE062_05325).
L-Aspartate <=> Oxaloacetate. L-Aspartate + 2-Oxoglutarate <=> Oxaloacetate + L-Glutamate (R00355, EC 2.6.1.1). Catalysed by aspartate aminotransferase: PE062_08495, PE062_10420, PE062_19310, PE062_20890.
L-Aspartate => L-Alanine. L-Aspartate <=> L-Alanine + CO2 (R00397, EC 4.1.1.12). Catalysed by aspartate 4-decarboxylase: PE062_03855.
L-Aspartate => L-Asparagine. ATP + L-Aspartate + L-Glutamine + H2O <=> AMP + Diphosphate + L-Asparagine + L-Glutamate (R00578, EC 6.3.5.4). Catalysed by asparagine synthase (glutamine-hydrolysing): asnB (PE062_19785).
L-Glutamate => L-Glutamine. ATP + L-Glutamate + Ammonia <=> ADP + Orthophosphate + L-Glutamine (R00253, EC 6.3.1.2). Catalysed by glutamine synthetase: PE062_23635.
L-Glutamine => L-Glutamate. 2 L-Glutamate + NADP+ <=> L-Glutamine + 2-Oxoglutarate + NADPH + H+ (R00114, EC 1.4.1.13). Catalysed by glutamate synthase (NADPH) large chain: PE062_24835; glutamate synthase (NADPH) small chain: PE062_24830.
L-Serine => Pyruvate. L-Serine <=> Pyruvate + Ammonia (R00220, EC 4.3.1.17, 4.3.1.19). Catalysed by L-serine dehydratase: PE062_04165; threonine dehydratase: ilvA.
(S)-1-Pyrroline-5-carboxylate => L-Proline. L-Proline + NAD+ <=> (S)-1-Pyrroline-5-carboxylate + NADH + H+ (R01248, EC 1.5.1.2). Catalysed by pyrroline-5-carboxylate reductase: proC.
O-Acetyl-L-serine => S-Sulfo-L-cysteine. O-Acetyl-L-serine + Thiosulfate <=> S-Sulfo-L-cysteine + Acetate (R03132, EC 2.5.1.144). Catalysed by S-sulfo-L-cysteine synthase (O-acetyl-L-serine-dependent): cysM (PE062_03825).
L-Histidinol => L-Histidine. L-Histidinol + 2 NAD+ + H2O <=> L-Histidine + 2 NADH + 2 H+ (R01158, EC 1.1.1.23). Catalysed by histidinol dehydrogenase: hisD.
L-Leucine <=> 4-Methyl-2-oxopentanoate. L-Leucine + 2-Oxoglutarate <=> 4-Methyl-2-oxopentanoate + L-Glutamate (R01090, EC 2.6.1.42). Catalysed by branched-chain amino acid aminotransferase: PE062_01550, PE062_02815.

## Modules complete in this genome
Valine/isoleucine biosynthesis, pyruvate => valine / 2-oxobutanoate => isoleucine (M00019)
Shikimate pathway, phosphoenolpyruvate + erythrose-4P => chorismate (M00022)
Phenylalanine biosynthesis, chorismate => phenylpyruvate => phenylalanine (M00024)
Tyrosine biosynthesis, chorismate => HPP => tyrosine (M00025)
Histidine biosynthesis, PRPP => histidine (M00026)
Ornithine biosynthesis, glutamate => ornithine (M00028)
Ectoine biosynthesis, aspartate => ectoine (M00033)
Citrate cycle, first carbon oxidation, oxaloacetate => 2-oxoglutarate (M00010)
Glycolysis, core module involving three-carbon compounds (M00002)
Pentose phosphate pathway, non-oxidative phase, fructose-6P => ribose-5P (M00007)
Proline biosynthesis, glutamate => proline (M00015)
Lysine biosynthesis, succinyl-DAP pathway, aspartate => lysine (M00016)
Isoleucine biosynthesis, threonine => 2-oxobutanoate => isoleucine (M00570)
Arginine biosynthesis, ornithine => arginine (M00844)
